One subsystem of AGORA2 Campylobacter coli LMG 9854, a genome-scale metabolic model of Campylobacter coli LMG 9854, version 2.01: 10 reactions and 13 genes.

reaction | equation | compartment | EC | gene rule | PMID
Alanine Racemase | L-alanine <=> D-alanine | cytosol | 5.1.1.1 | 887302.3.534.peg | -
D-alanine--D-alanine ligase (EC 6.3.2.4) | 2 D-alanine + ATP => ADP + D-Alanyl-D-alanine + H+ + phosphate | cytosol | 6.3.2.4 | - | -
N-Acetyl-L-Aspartate Amidohydrolase | N-acetyl-L-aspartate(2-) + H2O => Acetate + L-aspartate | cytosol | 3.5.1.15 | CCO75_RS02380 | -
Argininosuccinate Synthase | L-aspartate + ATP + L-citrulline => AMP + N(omega)-(L-Arginino)succinate + H+ + Diphosphate | cytosol | 6.3.4.5 | 887302.3.307_23.peg | -
Argininosuccinate Lyase | N(omega)-(L-Arginino)succinate <=> L-arginine + Fumarate | cytosol | 4.3.2.1 | 887302.3.1517_25.peg or 887302.3.509_26.peg or 887302.3.778_25.peg | -
L Aspartate ammonia ligase ADP forming | L-aspartate + ATP + Ammonium <=> ADP + L-asparagine + H+ + phosphate | cytosol | - | WP_002799625.1 | -
L-Asparagine:hydroxylamine gamma-aspartyltransferase | L-asparagine + H+ + Hydroxylamine <=> L-Aspartylhydroxamate + Ammonium | cytosol | - | FOC43_RS07080 | -
L-Asparagine Amidohydrolase / Cyanoamino Acid Metabolism / Nitrogen Metabolism Ec:3.5.1.1 Ec:3.5.1.38 | L-asparagine + H2O => L-aspartate + Ammonium | cytosol | 3.5.1.38 | 887302.3.1757_15.peg | -
L-aspartase | L-aspartate => Fumarate + Ammonium | cytosol | 4.3.1.1 | aspA or CCO75_RS06865 | -
Aspartate Transaminase | 2-Oxoglutarate + L-aspartate <=> L-glutamate + Oxaloacetate | cytosol | 2.6.1.1 | 887302.3.1351.peg or 887302.3.1623.peg | -

Subsystem: Alanine and aspartate metabolism